Biosynthesis of cofactors - Streptomyces avermitilis (part 2 of 2)
KEGG pathway sma01240
Organism: Streptomyces avermitilis (Prokaryotes > Bacteria > Actinomycetota > Streptomyces)
Derived from the reference map by orthology, which does not show that the pathway is active here.

## Riboflavin biosynthesis, plants and bacteria, GTP => riboflavin/FMN/FAD (module M00125, partly present)
(1) GTP => 2,5-Diamino-6-(5-phospho-D-ribosylamino)pyrimidin-4(3H)-one. GTP + 4 H2O <=> Formate + 2,5-Diamino-6-(5-phospho-D-ribosylamino)pyrimidin-4(3H)-one + 2 Orthophosphate (R00425, EC 3.5.4.25). Catalysed by GTP cyclohydrolase II: ribA2 (SAVERM_1791), ribA3 (SAVERM_4121), ribA4 (SAVERM_545); 3,4-dihydroxy 2-butanone 4-phosphate synthase / GTP cyclohydrolase II: ribA1 (SAVERM_6904).
(2) 2,5-Diamino-6-(5-phospho-D-ribosylamino)pyrimidin-4(3H)-one => 5-Amino-6-(5'-phosphoribosylamino)uracil. Reaction R03459. No gene is listed for this step.
(3) 5-Amino-6-(5'-phosphoribosylamino)uracil => 5-Amino-6-(5'-phospho-D-ribitylamino)uracil. Reaction R03458. No gene is listed for this step.
(4) 5-Amino-6-(5'-phospho-D-ribitylamino)uracil => 5-Amino-6-(1-D-ribitylamino)uracil. Reaction R07280. No gene is listed for this step.
(5) New starting compound: D-Ribulose 5-phosphate => L-3,4-Dihydroxybutan-2-one 4-phosphate. D-Ribulose 5-phosphate <=> L-3,4-Dihydroxybutan-2-one 4-phosphate + Formate (R07281, EC 4.1.99.12). Catalysed by 3,4-dihydroxy 2-butanone 4-phosphate synthase / GTP cyclohydrolase II: ribA1.
(6) 5-Amino-6-(1-D-ribitylamino)uracil + L-3,4-Dihydroxybutan-2-one 4-phosphate => 6,7-Dimethyl-8-(D-ribityl)lumazine. 5-Amino-6-(1-D-ribitylamino)uracil + L-3,4-Dihydroxybutan-2-one 4-phosphate <=> 6,7-Dimethyl-8-(D-ribityl)lumazine + 2 H2O + Orthophosphate (R04457, EC 2.5.1.78). Catalysed by 6,7-dimethyl-8-ribityllumazine synthase: ribH (SAVERM_6905).
(7) 6,7-Dimethyl-8-(D-ribityl)lumazine => Riboflavin. 2 6,7-Dimethyl-8-(D-ribityl)lumazine <=> Riboflavin + 5-Amino-6-(1-D-ribitylamino)uracil (R00066, EC 2.5.1.9). Catalysed by riboflavin synthase: ribC (SAVERM_6902).
(8) Riboflavin => FMN. ATP + Riboflavin <=> ADP + FMN (R00549, EC 2.7.1.26). Catalysed by riboflavin kinase / FMN adenylyltransferase: ribF (SAVERM_2546).
(9) FMN => FAD. ATP + FMN <=> Diphosphate + FAD (R00161, EC 2.7.7.2). Catalysed by riboflavin kinase / FMN adenylyltransferase: ribF.

## De novo pyrimidine biosynthesis, glutamine (+ PRPP) => UMP (module M00051, partly present)
(1) L-Glutamine => Carbamoyl phosphate. 2 ATP + L-Glutamine + HCO3- + H2O <=> 2 ADP + Orthophosphate + L-Glutamate + Carbamoyl phosphate (R00575, EC 6.3.5.5). Catalysed by carbamoyl-phosphate synthase large subunit: carB (SAVERM_6867); carbamoyl-phosphate synthase small subunit: carA (SAVERM_6866).
(2) Carbamoyl phosphate => N-Carbamoyl-L-aspartate. Carbamoyl phosphate + L-Aspartate <=> Orthophosphate + N-Carbamoyl-L-aspartate (R01397, EC 2.1.3.2). Catalysed by aspartate carbamoyltransferase catalytic subunit: pyrB (SAVERM_6863).
(3) N-Carbamoyl-L-aspartate => (S)-Dihydroorotate. (S)-Dihydroorotate + H2O <=> N-Carbamoyl-L-aspartate (R01993, EC 3.5.2.3). Catalysed by dihydroorotase: pyrC (SAVERM_6864).
(4) (S)-Dihydroorotate => Orotate. (S)-Dihydroorotate + Quinone <=> Orotate + Hydroquinone (R01868, EC 1.3.5.2). Catalysed by dihydroorotate dehydrogenase: pyrD (SAVERM_6868).
(5) Orotate + 5-Phospho-alpha-D-ribose 1-diphosphate => Orotidine 5'-phosphate. Orotidine 5'-phosphate + Diphosphate <=> Orotate + 5-Phospho-alpha-D-ribose 1-diphosphate (R01870, EC 2.4.2.10). Catalysed by orotate phosphoribosyltransferase: pyrE (SAVERM_4522).
(6) Orotidine 5'-phosphate => UMP. Orotidine 5'-phosphate <=> UMP + CO2 (R00965, EC 4.1.1.23). Catalysed by orotidine-5'-phosphate decarboxylase: pyrF (SAVERM_6869).

## Pimeloyl-ACP biosynthesis, BioC-BioH pathway, malonyl-ACP => pimeloyl-ACP (module M00572, partly present)
(1) Malonyl-[acyl-carrier protein] => Malonyl-[acp] methyl ester. Reaction R09543. No gene is listed for this step.
(2) Malonyl-[acp] methyl ester => 3-Ketoglutaryl-[acp] methyl ester. Malonyl-[acp] methyl ester + Malonyl-[acyl-carrier protein] <=> 3-Ketoglutaryl-[acp] methyl ester + CO2 + Acyl-carrier protein (R10115, EC 2.3.1.179). Catalysed by 3-oxoacyl-[acyl-carrier-protein] synthase II: fabB2 (SAVERM_2944), pks8-6 (SAVERM_3663), pks8-8 (SAVERM_3665), fabB1 (SAVERM_5785).
(3) 3-Ketoglutaryl-[acp] methyl ester => 3-Hydroxyglutaryl-[acp] methyl ester. 3-Ketoglutaryl-[acp] methyl ester + NADPH + H+ <=> 3-Hydroxyglutaryl-[acp] methyl ester + NADP+ (R10116, EC 1.1.1.100). Catalysed by 3-oxoacyl-[acyl-carrier protein] reductase: SAVERM_2370, pks9-7 (SAVERM_2387), fabG3 (SAVERM_2502), fabG4 (SAVERM_3653), SAVERM_6197, SAVERM_6435, fabG7 (SAVERM_6462), fabG8 (SAVERM_7008), fabG9 (SAVERM_7259).
(4) 3-Hydroxyglutaryl-[acp] methyl ester => Enoylglutaryl-[acp] methyl ester. 3-Hydroxyglutaryl-[acp] methyl ester <=> Enoylglutaryl-[acp] methyl ester + H2O (R10117, EC 4.2.1.59). Catalysed by 3-hydroxyacyl-[acyl-carrier-protein] dehydratase: fabA (SAVERM_3654).
(5) Enoylglutaryl-[acp] methyl ester => Glutaryl-[acp] methyl ester. Reaction R10118. No gene is listed for this step.
(6) Glutaryl-[acp] methyl ester => 3-Ketopimeloyl-[acp] methyl ester. Glutaryl-[acp] methyl ester + Malonyl-[acyl-carrier protein] <=> 3-Ketopimeloyl-[acp] methyl ester + CO2 + Acyl-carrier protein (R10119, EC 2.3.1.179). Catalysed by 3-oxoacyl-[acyl-carrier-protein] synthase II: fabB2, pks8-6, pks8-8, fabB1.
(7) 3-Ketopimeloyl-[acp] methyl ester => 3-Hydroxypimeloyl-[acp] methyl ester. 3-Ketopimeloyl-[acp] methyl ester + NADPH + H+ <=> 3-Hydroxypimeloyl-[acp] methyl ester + NADP+ (R10120, EC 1.1.1.100). Catalysed by 3-oxoacyl-[acyl-carrier protein] reductase: SAVERM_2370, pks9-7, fabG3, fabG4, SAVERM_6197, SAVERM_6435, fabG7, fabG8, fabG9.
(8) 3-Hydroxypimeloyl-[acp] methyl ester => Enoylpimeloyl-[acp] methyl ester. 3-Hydroxypimeloyl-[acp] methyl ester <=> Enoylpimeloyl-[acp] methyl ester + H2O (R10121, EC 4.2.1.59). Catalysed by 3-hydroxyacyl-[acyl-carrier-protein] dehydratase: fabA.
(9) Enoylpimeloyl-[acp] methyl ester => Pimeloyl-[acyl-carrier protein] methyl ester. Reaction R10122. No gene is listed for this step.
(10) Pimeloyl-[acyl-carrier protein] methyl ester => Pimeloyl-[acyl-carrier protein]. Reaction R09725. No gene is listed for this step.

## Thiamine biosynthesis, prokaryotes, AIR (+ DXP/glycine) => TMP/TPP (module M00895, partly present)
(1) Sulfur-carrier protein => Adenylyl-[sulfur-carrier protein]. Reaction R07459. No gene is listed for this step.
(2) Adenylyl-[sulfur-carrier protein] => Thiocarboxy-[sulfur-carrier protein]. Reaction R07461. No gene is listed for this step.
(3) New starting compound: Glycine => Iminoglycine. Glycine + Oxygen <=> Iminoglycine + Hydrogen peroxide (R07463, EC 1.4.3.19). Catalysed by glycine oxidase: goxB (SAVERM_6095).
(4) 1-Deoxy-D-xylulose 5-phosphate + Iminoglycine + Thiocarboxy-[sulfur-carrier protein] => 2-[(2R,5Z)-2-Carboxy-4-methylthiazol-5(2H)-ylidene]ethyl phosphate. 1-Deoxy-D-xylulose 5-phosphate + Iminoglycine + Thiocarboxy-[sulfur-carrier protein] <=> 2-[(2R,5Z)-2-Carboxy-4-methylthiazol-5(2H)-ylidene]ethyl phosphate + Sulfur-carrier protein + 2 H2O (R10247, EC 2.8.1.10). Catalysed by thiazole synthase: thiG (SAVERM_6093).
(5) 2-[(2R,5Z)-2-Carboxy-4-methylthiazol-5(2H)-ylidene]ethyl phosphate => 2-(2-Carboxy-4-methylthiazol-5-yl)ethyl phosphate. Reaction R09977. No gene is listed for this step.
(6) New starting compound: Aminoimidazole ribotide => 4-Amino-2-methyl-5-(phosphooxymethyl)pyrimidine. Aminoimidazole ribotide + S-Adenosyl-L-methionine <=> 4-Amino-2-methyl-5-(phosphooxymethyl)pyrimidine + 5'-Deoxyadenosine + L-Methionine + Formate + CO (R03472, EC 4.1.99.17). Catalysed by phosphomethylpyrimidine synthase: thiC (SAVERM_4265).
(7) 4-Amino-2-methyl-5-(phosphooxymethyl)pyrimidine => 4-Amino-5-hydroxymethyl-2-methylpyrimidine diphosphate. ATP + 4-Amino-2-methyl-5-(phosphooxymethyl)pyrimidine <=> ADP + 4-Amino-5-hydroxymethyl-2-methylpyrimidine diphosphate (R04509, EC 2.7.4.7). Catalysed by hydroxymethylpyrimidine/phosphomethylpyrimidine kinase: thiD (SAVERM_7205).
(8) 4-Amino-5-hydroxymethyl-2-methylpyrimidine diphosphate + 2-(2-Carboxy-4-methylthiazol-5-yl)ethyl phosphate => Thiamin monophosphate. 4-Amino-5-hydroxymethyl-2-methylpyrimidine diphosphate + 2-(2-Carboxy-4-methylthiazol-5-yl)ethyl phosphate <=> Thiamin monophosphate + Diphosphate + CO2 (R10712, EC 2.5.1.3). Catalysed by thiamine-phosphate pyrophosphorylase: thiE (SAVERM_6099).
(9) Thiamin monophosphate => Thiamin diphosphate. ATP + Thiamin monophosphate <=> ADP + Thiamin diphosphate (R00617, EC 2.7.4.16). Catalysed by thiamine-monophosphate kinase: thiL (SAVERM_2676).

## NAD biosynthesis, tryptophan => quinolinate => NAD (module M00912, partly present)
(1) L-Tryptophan => L-Formylkynurenine. L-Tryptophan + Oxygen <=> L-Formylkynurenine (R00678, EC 1.13.11.11). Catalysed by tryptophan 2,3-dioxygenase: tdo (SAVERM_4526).
(2) L-Formylkynurenine => L-Kynurenine. Reaction R01959. No gene is listed for this step.
(3) L-Kynurenine => 3-Hydroxy-L-kynurenine. Reaction R01960. No gene is listed for this step.
(4) 3-Hydroxy-L-kynurenine => 3-Hydroxyanthranilate. 3-Hydroxy-L-kynurenine + H2O <=> 3-Hydroxyanthranilate + L-Alanine (R02668, EC 3.7.1.3). Catalysed by kynureninase: SAVERM_4527.
(5) 3-Hydroxyanthranilate => 2-Amino-3-carboxymuconate semialdehyde. Reaction R02665. No gene is listed for this step.
(6) 2-Amino-3-carboxymuconate semialdehyde => Quinolinate. Quinolinate + H2O <=> 2-Amino-3-carboxymuconate semialdehyde (R04293). Non-enzymatic.
(7) Quinolinate => Nicotinate D-ribonucleotide. Reaction R03348 (nadC), as in step 3 of module M00115.
(8) Nicotinate D-ribonucleotide => Deamino-NAD+. Reaction R03005 (nadD), as in step 4 of module M00115.
(9) Deamino-NAD+ => NAD+. Reaction R00257 (nadE), as in step 5 of module M00115.

## Molybdenum cofactor biosynthesis, GTP => molybdenum cofactor (module M00880, partly present)
(1) GTP => (8S)-3',8-Cyclo-7,8-dihydroguanosine 5'-triphosphate. GTP + S-Adenosyl-L-methionine + Reduced acceptor <=> (8S)-3',8-Cyclo-7,8-dihydroguanosine 5'-triphosphate + 5'-Deoxyadenosine + L-Methionine + Acceptor (R09394, EC 4.1.99.22). Catalysed by GTP 3',8-cyclase: moaA3 (SAVERM_6455).
(2) (8S)-3',8-Cyclo-7,8-dihydroguanosine 5'-triphosphate => Precursor Z. (8S)-3',8-Cyclo-7,8-dihydroguanosine 5'-triphosphate + H2O <=> Precursor Z + Diphosphate (R11372, EC 4.6.1.17). Catalysed by cyclic pyranopterin monophosphate synthase: moaC (SAVERM_3671).
(3) Precursor Z => Molybdopterin. Precursor Z + 2 Thiocarboxy-[sulfur-carrier protein] <=> Molybdopterin + 2 Sulfur-carrier protein (R09395, EC 2.8.1.12). Catalysed by molybdopterin synthase catalytic subunit: moaE (SAVERM_3059).
(4) Molybdopterin => Adenylated molybdopterin. Reaction R09726. No gene is listed for this step.
(5) Adenylated molybdopterin => Molybdoenzyme molybdenum cofactor. Adenylated molybdopterin + Molybdate <=> Molybdoenzyme molybdenum cofactor + AMP + H2O (R09735, EC 2.10.1.1). Catalysed by molybdopterin molybdotransferase: moaA1 (SAVERM_3672), moaA2 (SAVERM_4366).

## C1-unit interconversion, prokaryotes (module M00140, partly present)
(1) Tetrahydrofolate => 5,10-Methylenetetrahydrofolate. 5,10-Methylenetetrahydrofolate + Glycine + H2O <=> Tetrahydrofolate + L-Serine (R00945, EC 2.1.2.1). Catalysed by glycine hydroxymethyltransferase: glyA1 (SAVERM_2775), glyA2 (SAVERM_2908), glyA3 (SAVERM_3419).
(2) 5,10-Methylenetetrahydrofolate <=> 5,10-Methenyltetrahydrofolate. 5,10-Methylenetetrahydrofolate + NADP+ <=> 5,10-Methenyltetrahydrofolate + NADPH (R01220, EC 1.5.1.5). Catalysed by methylenetetrahydrofolate dehydrogenase (NADP+) / methenyltetrahydrofolate cyclohydrolase: folD1 (SAVERM_3442), folD2 (SAVERM_543).
(3) 5,10-Methenyltetrahydrofolate <=> 10-Formyltetrahydrofolate. 5,10-Methenyltetrahydrofolate + H2O <=> 10-Formyltetrahydrofolate + H+ (R01655, EC 3.5.4.9). Catalysed by methylenetetrahydrofolate dehydrogenase (NADP+) / methenyltetrahydrofolate cyclohydrolase: folD1, folD2.
(4) 10-Formyltetrahydrofolate => Tetrahydrofolate. Reaction R00943. No gene is listed for this step.

## Further reactions
- Demethylmenaquinol => Menaquinol. Demethylmenaquinol + S-Adenosyl-L-methionine <=> Menaquinol + S-Adenosyl-L-homocysteine (R09736, EC 2.1.1.163). Catalysed by demethylmenaquinone methyltransferase / 2-methoxy-6-polyprenyl-1,4-benzoquinol methylase: menG (SAVERM_4831).
- 4-Hydroxybenzoate + all-trans-Polyprenyl diphosphate => 4-Hydroxy-3-polyprenylbenzoate. all-trans-Polyprenyl diphosphate + 4-Hydroxybenzoate <=> 4-Hydroxy-3-polyprenylbenzoate + Diphosphate (R05000, EC 2.5.1.39). Catalysed by 4-hydroxybenzoate polyprenyltransferase: ubiA (SAVERM_4810).
- 4-Hydroxy-3-polyprenylbenzoate => 2-Polyprenylphenol. 2-Polyprenylphenol + CO2 <=> 4-Hydroxy-3-polyprenylbenzoate (R04985, EC 4.1.1.98). Catalysed by 4-hydroxy-3-polyprenylbenzoate decarboxylase: ubiX (SAVERM_4809); flavin prenyltransferase: ubiD (SAVERM_4811).
- 2-Methoxy-6-all-trans-polyprenyl-1,4-benzoquinol => 5-Methoxy-2-methyl-3-(all-trans-polyprenyl)benzene-1,4-diol. S-Adenosyl-L-methionine + 2-Methoxy-6-all-trans-polyprenyl-1,4-benzoquinol <=> S-Adenosyl-L-homocysteine + 5-Methoxy-2-methyl-3-(all-trans-polyprenyl)benzene-1,4-diol (R09737, EC 2.1.1.201). Catalysed by demethylmenaquinone methyltransferase / 2-methoxy-6-polyprenyl-1,4-benzoquinol methylase: menG.
- D-Fructose 6-phosphate => D-Mannose 6-phosphate. D-Mannose 6-phosphate <=> D-Fructose 6-phosphate (R00772, EC 5.3.1.8). Catalysed by mannose-6-phosphate isomerase: manA (SAVERM_5051).
- D-Mannose 1-phosphate => GDP-mannose. GTP + D-Mannose 1-phosphate <=> Diphosphate + GDP-mannose (R00885, EC 2.7.7.13). Catalysed by mannose-1-phosphate guanylyltransferase: rmlA (SAVERM_5037).
- 7,8-Dihydroneopterin => 6-(Hydroxymethyl)-7,8-dihydropterin. 7,8-Dihydroneopterin <=> Glycolaldehyde + 6-(Hydroxymethyl)-7,8-dihydropterin (R03504, EC 4.1.2.25). Catalysed by 7,8-dihydroneopterin aldolase/epimerase/oxygenase: folB (SAVERM_4670).
- 6-(Hydroxymethyl)-7,8-dihydropterin => Dihydropteroate. 6-(Hydroxymethyl)-7,8-dihydropterin + 4-Aminobenzoate <=> Dihydropteroate + H2O (R03066, EC 2.5.1.15). Catalysed by dihydropteroate synthase: folP1 (SAVERM_3123), folP2 (SAVERM_4672).
- 6-Hydroxymethyl-7,8-dihydropterin diphosphate => Dihydropteroate. 6-Hydroxymethyl-7,8-dihydropterin diphosphate + 4-Aminobenzoate <=> Diphosphate + Dihydropteroate (R03067, EC 2.5.1.15). Catalysed by dihydropteroate synthase: folP1, folP2.
- Dihydropteroate => Dihydrofolate. ATP + Dihydropteroate + L-Glutamate <=> ADP + Orthophosphate + Dihydrofolate (R02237, EC 6.3.2.12, 6.3.2.17). Catalysed by dihydrofolate synthase / folylpolyglutamate synthase: folC (SAVERM_5452).
- D-Glucose 1-phosphate => UDP-glucose. UTP + D-Glucose 1-phosphate <=> Diphosphate + UDP-glucose (R00289, EC 2.7.7.9). Catalysed by UTP--glucose-1-phosphate uridylyltransferase: galU (SAVERM_3673).
- UDP-glucose => UDP-glucuronate. UDP-glucose + H2O + 2 NAD+ <=> UDP-glucuronate + 2 NADH + 2 H+ (R00286, EC 1.1.1.22). Catalysed by UDPglucose 6-dehydrogenase: udgA (SAVERM_5025).
- 2-Oxo-3-hydroxy-4-phosphobutanoate <=> O-Phospho-4-hydroxy-L-threonine. O-Phospho-4-hydroxy-L-threonine + 2-Oxoglutarate <=> 2-Oxo-3-hydroxy-4-phosphobutanoate + L-Glutamate (R05085, EC 2.6.1.52). Catalysed by phosphoserine aminotransferase: serC (SAVERM_3883).
- Pyridoxine phosphate => Pyridoxal phosphate. Pyridoxine phosphate + Oxygen <=> Hydrogen peroxide + Pyridoxal phosphate (R00278, EC 1.4.3.5). Catalysed by pyridoxamine 5'-phosphate oxidase: pdxH2 (SAVERM_3824), pdxH1 (SAVERM_3858).
- (2S)-2-Phospholactate => (2S)-Lactyl-2-diphospho-5'-guanosine. (2S)-2-Phospholactate + GTP <=> (2S)-Lactyl-2-diphospho-5'-guanosine + Diphosphate (R09397, EC 2.7.7.68). Catalysed by 2-phospho-L-lactate/phosphoenolpyruvate guanylyltransferase: SAVERM_2682.
- (2S)-Lactyl-2-diphospho-5'-guanosine + 7,8-Didemethyl-8-hydroxy-5-deazariboflavin => Coenzyme F420-0. 7,8-Didemethyl-8-hydroxy-5-deazariboflavin + (2S)-Lactyl-2-diphospho-5'-guanosine <=> Coenzyme F420-0 + GMP (R09398, EC 2.7.8.28). Catalysed by LPPG:FO 2-phospho-L-lactate transferase: cofD (SAVERM_5040).
- 3-Aminopropanal => beta-Alanine. 3-Aminopropanal + NAD+ + H2O <=> beta-Alanine + NADH + H+ (R00904, EC 1.2.1.3). Catalysed by aldehyde dehydrogenase (NAD+): aldH (SAVERM_1187), SAVERM_2579, SAVERM_3347, SAVERM_4650, SAVERM_5852, SAVERM_6595.
- 8-Amino-7-(carboxyamino)nonanoate => Dethiobiotin. 8-Amino-7-(carboxyamino)nonanoate + ATP <=> Dethiobiotin + ADP + Orthophosphate (R12934, EC 6.3.3.3). Catalysed by dethiobiotin synthetase: bioD.
- L-Glutamate => gamma-L-Glutamyl-L-cysteine. ATP + L-Glutamate + L-Cysteine <=> ADP + Orthophosphate + gamma-L-Glutamyl-L-cysteine (R00894, EC 6.3.2.2). Catalysed by glutamate---cysteine ligase: egtA (SAVERM_7341).
- D-Ribose 5-phosphate + D-Glyceraldehyde 3-phosphate + L-Glutamine => Pyridoxal phosphate. D-Ribose 5-phosphate + D-Glyceraldehyde 3-phosphate + L-Glutamine <=> Pyridoxal phosphate + L-Glutamate + 3 H2O + Orthophosphate (R10089, EC 4.3.3.6). Catalysed by pyridoxal 5'-phosphate synthase pdxS subunit: pdxS (SAVERM_6830); pyridoxal 5'-phosphate synthase pdxT subunit: pdxT (SAVERM_6831).
- 7,8-Dihydroneopterin 3'-triphosphate => 7,8-Dihydroneopterin. 7,8-Dihydroneopterin 3'-triphosphate + 3 H2O <=> 7,8-Dihydroneopterin + 3 Orthophosphate (R04620, EC 3.1.3.1). Catalysed by alkaline phosphatase D: phoA (SAVERM_5915), phoD1 (SAVERM_6139), phoD2 (SAVERM_7064).
- Chorismate => 4-Amino-4-deoxychorismate. Chorismate + L-Glutamine <=> 4-Amino-4-deoxychorismate + L-Glutamate (R01716, EC 2.6.1.85). Catalysed by para-aminobenzoate synthetase component II: pabA (SAVERM_4335); para-aminobenzoate synthetase component I: pabB (SAVERM_6803); para-aminobenzoate synthetase: pabAB (SAVERM_1178).
- Phylloquinone => Phylloquinol. Phylloquinone + NADH + H+ <=> Phylloquinol + NAD+ (R03816, EC 1.6.5.2). Catalysed by NAD(P)H dehydrogenase (quinone): wrbA (SAVERM_2661); NAD(P)H dehydrogenase (quinone): SAVERM_4874, SAVERM_883.
- Heme => Heme O. Heme + H2O + trans,trans-Farnesyl diphosphate <=> Heme O + Diphosphate (R07411, EC 2.5.1.141). Catalysed by heme o synthase: ctaB (SAVERM_6316).
- Heme O => Heme A. Heme O + H2O + 2 Acceptor <=> Heme A + 2 Reduced acceptor (R07412, EC 1.17.99.9). Catalysed by heme a synthase: ctaA (SAVERM_6320).
- GTP => 7,8-Dihydroneopterin 3'-triphosphate. GTP + H2O <=> 7,8-Dihydroneopterin 3'-triphosphate + Formate (R00424, EC 3.5.4.16). Catalysed by GTP cyclohydrolase IA: folE (SAVERM_4667).
- 4-Methyl-5-(2-phosphooxyethyl)thiazole + 4-Amino-5-hydroxymethyl-2-methylpyrimidine diphosphate => Thiamin monophosphate. 4-Amino-5-hydroxymethyl-2-methylpyrimidine diphosphate + 4-Methyl-5-(2-phosphooxyethyl)thiazole <=> Diphosphate + Thiamin monophosphate (R03223, EC 2.5.1.3). Catalysed by thiamine-phosphate pyrophosphorylase: thiE.
- Menaquinone => Menaquinol. Menaquinone + H+ + NADH <=> Menaquinol + NAD+ (R02964, EC 1.6.5.2). Catalysed by NAD(P)H dehydrogenase (quinone): wrbA; NAD(P)H dehydrogenase (quinone): SAVERM_4874, SAVERM_883.
- NAD+ => NADP+. ATP + NAD+ <=> ADP + NADP+ (R00104, EC 2.7.1.23). Catalysed by NAD+ kinase: ppnK1 (SAVERM_1035), ppnK2 (SAVERM_6497).
- Tetrahydrofolate <=> THF-L-glutamate. ATP + Tetrahydrofolate + L-Glutamate <=> ADP + Orthophosphate + THF-L-glutamate (R00942, EC 6.3.2.17). Catalysed by dihydrofolate synthase / folylpolyglutamate synthase: folC.
- 4-Amino-5-hydroxymethyl-2-methylpyrimidine => 4-Amino-2-methyl-5-(phosphooxymethyl)pyrimidine. ATP + 4-Amino-5-hydroxymethyl-2-methylpyrimidine <=> ADP + 4-Amino-2-methyl-5-(phosphooxymethyl)pyrimidine (R03471, EC 2.7.1.49). Catalysed by hydroxymethylpyrimidine/phosphomethylpyrimidine kinase: thiD.
- Enzyme N6-(dihydrolipoyl)lysine <=> Enzyme N6-(lipoyl)lysine. Enzyme N6-(dihydrolipoyl)lysine + NAD+ <=> Enzyme N6-(lipoyl)lysine + NADH + H+ (R07618, EC 1.8.1.4). Catalysed by dihydrolipoyl dehydrogenase: lpdA2 (SAVERM_2154), lpdA1 (SAVERM_6024).
- L-Methionine => S-Adenosyl-L-methionine. Orthophosphate + Diphosphate + S-Adenosyl-L-methionine <=> ATP + L-Methionine + H2O (R00177, EC 2.5.1.6). Catalysed by S-adenosylmethionine synthetase: metK (SAVERM_6874).
- Nicotinamide => Nicotinate. Nicotinamide + H2O <=> Nicotinate + Ammonia (R01268, EC 3.5.1.19). Catalysed by nicotinamidase/pyrazinamidase: pncA (SAVERM_5157).
- Nicotinate => Nicotinate D-ribonucleotide. Nicotinate D-ribonucleotide + Diphosphate + ADP + Orthophosphate <=> Nicotinate + 5-Phospho-alpha-D-ribose 1-diphosphate + ATP + H2O + H+ (R01724, EC 6.3.4.21). Catalysed by nicotinate phosphoribosyltransferase: pncB (SAVERM_5158).
- Cob(I)alamin => Cobamide coenzyme. ATP + Cob(I)alamin <=> Triphosphate + Cobamide coenzyme (R01492, EC 2.5.1.17). Catalysed by cob(I)alamin adenosyltransferase: SAVERM_2874; cob(I)alamin adenosyltransferase: cobA.
- 3-(4-Hydroxyphenyl)pyruvate => Homogentisate. 3-(4-Hydroxyphenyl)pyruvate + Oxygen <=> Homogentisate + CO2 (R02521, EC 1.13.11.27). Catalysed by 4-hydroxyphenylpyruvate dioxygenase: hpd (SAVERM_5149).
- L-Cysteine => [Enzyme]-S-sulfanylcysteine. [Enzyme]-cysteine + L-Cysteine <=> [Enzyme]-S-sulfanylcysteine + L-Alanine (R07460, EC 2.8.1.7). Catalysed by cysteine desulfurase: SAVERM_2756, dndA (SAVERM_2933), SAVERM_6046.
- THF-polyglutamate <=> THF-polyglutamate. ATP + THF-polyglutamate(n) + L-Glutamate <=> ADP + Orthophosphate + THF-polyglutamate(n+1) (R04241, EC 6.3.2.17). Catalysed by dihydrofolate synthase / folylpolyglutamate synthase: folC.

## Other genes on the map
- folK (SAVERM_4669): putative 2-amino-4-hydroxy-6-hydroxymethyldihydropteridine pyrophosphokinase [K00950; EC 2.7.6.3]

## Modules complete in this genome
- Adenine ribonucleotide biosynthesis, IMP => ADP,ATP (M00049)
- Pyrimidine ribonucleotide biosynthesis, UMP => UDP/UTP,CDP/CTP (M00052)
- NAD biosynthesis, aspartate => quinolinate => NAD (M00115)
- Pantothenate biosynthesis, valine/L-aspartate => pantothenate (M00119)
- Coenzyme A biosynthesis, pantothenate => CoA (M00120)
- Cobalamin biosynthesis, cobyrinate a,c-diamide => cobalamin (M00122)
- Biotin biosynthesis, pimeloyl-ACP/CoA => biotin (M00123)
- Siroheme biosynthesis, glutamyl-tRNA => siroheme (M00846)
- Lipoic acid biosynthesis, plants and bacteria, octanoyl-ACP => dihydrolipoyl-E2/H (M00881)
- Heme biosynthesis, bacteria, glutamyl-tRNA => coproporphyrin III => heme (M00926)
- Pyridoxal phosphate biosynthesis, R5P + glyceraldehyde-3P + glutamine => pyridoxal-P (M00916)
- Menaquinone biosynthesis, futalosine pathway (M00930)
